A KEGG organism pathway
Organism: Moritella sp. 24 (Prokaryotes > Bacteria > other Gammaproteobacteria > Alteromonadales)
The steps and any description are KEGG's general ones. This genome's genes are matched to them by orthology.
Only part of this genome's gene assignments is listed here.

Reactions
Glycine => Ammonia. Glycine + Tetrahydrofolate + NAD+ <=> 5,10-Methylenetetrahydrofolate + Ammonia + CO2 + NADH + H+ (R01221, EC 1.4.1.27). Catalysed by glycine cleavage system T protein (aminomethyltransferase): gcvT (HWV00_04315).
Acetate => Acetyl-CoA. ATP + Acetate + CoA <=> AMP + Diphosphate + Acetyl-CoA (R00235, EC 6.2.1.1). Catalysed by acetyl-CoA synthetase: acs (HWV00_02045).
N-Formylderivatives => Formate. 10-Formyltetrahydrofolate + H2O <=> Formate + Tetrahydrofolate (R00944, EC 3.5.1.10). Catalysed by formyltetrahydrofolate deformylase: purU (HWV00_16205).

The pathway described above: Glyoxylate and dicarboxylate metabolism - Moritella sp. 24
KEGG pathway mori00630
Class: Metabolism > Carbohydrate metabolism
